AGORA2 Escherichia coli O104 H4 str 2011C 3493: Heme synthesis
Organism: Escherichia coli O104 H4 str 2011C 3493
9 reactions and 13 genes.

- Fe2+ + Protoporphyrin -> 2 H+ + Protoheme in the cytosol. Ferrochelatase, Cytosol, encoded by O3K_19115.
- Farnesyl diphosphate + H2O + Protoheme -> Heme O + Diphosphate in the cytosol. Heme O synthase (EC 2.5.1.-), encoded by O3K_19350.
- L-Glutamate 1-semialdehyde <-> 5-Amino-4-oxopentanoate in the cytosol. glutamate-1-semialdehyde aminotransferase (EC 5.4.3.8), encoded by O3K_20790 or YP_006780822.1.
- 2 5-Amino-4-oxopentanoate -> 2 H2O + H+ + Porphobilinogen in the cytosol. Porphobilinogen Synthase (EC 4.2.1.24), encoded by O3K_19645.
- H2O + 4 Porphobilinogen -> Hydroxymethylbilane + 4 Ammonium in the cytosol. Hydroxymethylbilane Synthase (EC 2.5.1.61, 4.3.1.8), encoded by YP_006781617.1 or O3K_24855.
- Hydroxymethylbilane -> H2O + Uroporphyrinogen III in the cytosol. Uroporphyrinogen-Iii Synthase (EC 4.2.1.75), encoded by (YP_006781618.1 or O3K_24860) or (YP_006780630.1 or O3K_19805).
- 4 H+ + Uroporphyrinogen III -> 4 CO2 + Coproporphyrinogen III in the cytosol. Uroporphyrinogen Decarboxylase (Uroporphyrinogen Iii) (EC 4.1.1.37), encoded by O3K_23870.
- Coproporphyrinogen III + 2 H+ + O2 -> 2 CO2 + 2 H2O + Protoporphyrinogen IX in the cytosol. Coproporphyrinogen Oxidase (O2 Required) (EC 1.3.3.3), encoded by O3K_07225.
- UroporphyrinogenI + 4 H+ -> 4 CO2 + Coproporphyrinogen I in the cytosol. uroporphyrinogen decarboxylase (uroporphyrinogen I) (EC 4.1.1.37), encoded by O3K_23870.